Cardiolipin Biosynthesis CL(18:1(11Z)/18:1(11Z)/18:2(9Z,12Z)/22:6(4Z,7Z,10Z,13Z,16Z,19Z)) (SMP0070461, PW071477)

Organism: Mus musculus
Category: Metabolic

Description
Cardiolipin (CL) is an important component of the inner mitochondrial membrane where it constitutes about 20% of the total lipid composition. It is essential for the optimal function of numerous enzymes that are involved in mitochondrial energy metabolism (Wikipedia). Cardiolipin biosynthesis occurs mainly in the mitochondria, but there also exists an alternative synthesis route for CDP-diacylglycerol that takes place in the endoplasmic reticulum. This second route may supplement this pathway. All membrane-localized enzymes are coloured dark green in the image. First, dihydroxyacetone phosphate (or glycerone phosphate) from glycolysis is used by the cytosolic enzyme glycerol-3-phosphate dehydrogenase [NAD(+)] to synthesize sn-glycerol 3-phosphate. Second, the mitochondrial outer membrane enzyme glycerol-3-phosphate acyltransferase esterifies an acyl-group to the sn-1 position of sn-glycerol 3-phosphate to form 1-acyl-sn-glycerol 3-phosphate (lysophosphatidic acid or LPA). Third, the enzyme 1-acyl-sn-glycerol-3-phosphate acyltransferase converts LPA into phosphatidic acid (PA or 1,2-diacyl-sn-glycerol 3-phosphate) by esterifying an acyl-group to the sn-2 position of the glycerol backbone. PA is then transferred to the inner mitochondrial membrane to continue cardiolipin synthesis. Fourth, magnesium-dependent phosphatidate cytidylyltransferase catalyzes the conversion of PA into CDP-diacylglycerol. Fifth, CDP-diacylglycerol--glycerol-3-phosphate 3-phosphatidyltransferase synthesizes phosphatidylglycerophosphate (PGP). Sixth, phosphatidylglycerophosphatase and protein-tyrosine phosphatase dephosphorylates PGP to form phosphatidylglycerol (PG). Last, cardiolipin synthase catalyzes the synthesis of cardiolipin by transferring a phosphatidyl group from a second CDP-diacylglycerol to PG. It requires a divalent metal cation cofactor.

Proteins
Glycerol-3-phosphate acyltransferase 1, mitochondrial (Gpam, Q61586); Phosphatidylglycerophosphatase and protein-tyrosine phosphatase 1 (Ptpmt1, Q66GT5); CDP-diacylglycerol--glycerol-3-phosphate 3-phosphatidyltransferase, mitochondrial (Pgs1, Q8BHF7); Phosphatidate cytidylyltransferase 2 (Cds2, Q99L43); 1-acyl-sn-glycerol-3-phosphate acyltransferase epsilon (Agpat5, Q9D1E8); Cardiolipin synthase (CMP-forming) (Crls1, Q80ZM8); Glycerol-3-phosphate dehydrogenase [NAD(+)], cytoplasmic (Gpd1, P13707)

Metabolites
CDP-DG(18:1(11Z)/18:1(11Z)); CDP-DG(18:2(9Z,12Z)/22:6(4Z,7Z,10Z,13Z,16Z,19Z)); CL(18:1(11Z)/18:1(11Z)/18:2(9Z,12Z)/22:6(4Z,7Z,10Z,13Z,16Z,19Z)); Coenzyme A; Cytidine monophosphate; Cytidine triphosphate; Dihydroxyacetone phosphate; Glycerol 3-phosphate; Hydrogen Ion; LPA(18:1(11Z)/0:0); NAD; NADH; PA(18:1(11Z)/18:1(11Z)); PG(18:1(11Z)/18:1(11Z)); PGP(18:1(11Z)/18:1(11Z)); Phosphate; Pyrophosphate; Water; cis-Vaccenoyl-CoA

Reactions and transport
1. NADH + Dihydroxyacetone phosphate + Hydrogen Ion => NAD + Glycerol 3-phosphate; catalyst: Glycerol-3-phosphate dehydrogenase [NAD(+)], cytoplasmic (Gpd1)
2. Glycerol 3-phosphate + cis-Vaccenoyl-CoA => Coenzyme A + LPA(18:1(11Z)/0:0); catalyst: Glycerol-3-phosphate acyltransferase 1, mitochondrial (Gpam)
3. LPA(18:1(11Z)/0:0) + cis-Vaccenoyl-CoA => Coenzyme A + PA(18:1(11Z)/18:1(11Z)); catalyst: 1-acyl-sn-glycerol-3-phosphate acyltransferase epsilon (Agpat5)
4. Transport: PA(18:1(11Z)/18:1(11Z)) [Mitochondrial Outer Membrane] => PA(18:1(11Z)/18:1(11Z)) [Mitochondrial Inner Membrane]
5. Cytidine triphosphate + PA(18:1(11Z)/18:1(11Z)) => Pyrophosphate + CDP-DG(18:1(11Z)/18:1(11Z)); catalyst: Phosphatidate cytidylyltransferase 2 (Cds2); EC 2.7.7.41
6. CDP-DG(18:1(11Z)/18:1(11Z)) + Glycerol 3-phosphate => Cytidine monophosphate + PGP(18:1(11Z)/18:1(11Z)); catalyst: CDP-diacylglycerol--glycerol-3-phosphate 3-phosphatidyltransferase, mitochondrial (Pgs1); EC 2.7.8.5
7. Water + PGP(18:1(11Z)/18:1(11Z)) => Phosphate + PG(18:1(11Z)/18:1(11Z)); catalyst: Phosphatidylglycerophosphatase and protein-tyrosine phosphatase 1 (Ptpmt1)
8. CDP-DG(18:2(9Z,12Z)/22:6(4Z,7Z,10Z,13Z,16Z,19Z)) + PG(18:1(11Z)/18:1(11Z)) => Cytidine monophosphate + CL(18:1(11Z)/18:1(11Z)/18:2(9Z,12Z)/22:6(4Z,7Z,10Z,13Z,16Z,19Z)); catalyst: Cardiolipin synthase (CMP-forming) (Crls1)

Linked pathways
Glycolysis via Dihydroxyacetone phosphate